One subsystem of Rectum.out.p_ctg.gfa.seq.fa.len.circular.fa.192 (ParkinsonLab/ChickenGIT_modeling), a genome-scale metabolic model of an organism or community that the file does not name: 5 reactions and 2 genes.

1. alpha-D-Glucose 1-phosphate 1,6-phosphomutase, EC 5.4.2.2, 2.7.5.1
   Glucose-1-phosphate <=> D-glucose-6-phosphate  (cytosol)
   Genes: Rectum_out_p_ctg_gfa_seq_fa_len_circular_558043_559362

2. D-Ribose 1,5-phosphomutase, EC 5.4.2.7, 2.7.5.6
   Ribose 1-phosphate <=> ribose-5-phosphate  (cytosol)
   Genes: Rectum_out_p_ctg_gfa_seq_fa_len_circular_558043_559362 or Rectum_out_p_ctg_gfa_seq_fa_len_circular_656106_654943

3. alpha-D-Hexose 1-phosphate 1,6-phosphomutase, EC 5.4.2.2, 2.7.5.1
   alpha-D-Hexose 1-phosphate <=> alpha-D-Hexose 6-phosphate  (cytosol)
   Genes: Rectum_out_p_ctg_gfa_seq_fa_len_circular_558043_559362

4. alpha-D-glucose 1,6-phosphomutase, EC 5.4.2.2, 2.7.5.1
   Glucose-1-phosphate <=> beta-D-Glucose 6-phosphate  (cytosol)
   Genes: Rectum_out_p_ctg_gfa_seq_fa_len_circular_558043_559362

5. D-Ribose 1,5-phosphomutase, EC 5.4.2.7, 2.7.5.6
   Ribose 1-phosphate <=> alpha-D-Ribose 5-phosphate  (cytosol)
   Genes: Rectum_out_p_ctg_gfa_seq_fa_len_circular_558043_559362 or Rectum_out_p_ctg_gfa_seq_fa_len_circular_656106_654943

Genes: Rectum_out_p_ctg_gfa_seq_fa_len_circular_558043_559362, Rectum_out_p_ctg_gfa_seq_fa_len_circular_656106_654943

Subsystem: dTDP-L-rhamnose biosynthesis